Model Exported from COBRA Toolbox (emilpaulitz/PCM): Glycolysis / Gluconeogenesis
Organism: Arabidopsis thaliana
14 reactions and 70 genes.

1. 2-phospho-D-glycerate hydro-lyase (phosphoenolpyruvate-forming), EC 4.2.1.11
   2-Phosphoglycerate <=> H2O, water + Phosphoenolpyruvate  (chloroplast)
   Genes: LOC107781796 or LOC107832416 or lcl_NW_015863651.1_prot_XP_016515746.1_28060 or lcl_NW_015907946.1_prot_XP_016458052.1_51719
   Rhea 10164, 10165; KEGG R00658; MetaNetX MNXR97932

2. acetaldehyde:NAD+ oxidoreductase, EC 1.2.1.3, 1.2.1.5
   H2O, water + Nicotinamide adenine dinucleotide + Acetaldehyde => Nicotinamide adenine dinucleotide - reduced + Acetate + 2 H+, proton  (chloroplast)
   Genes: ALDH3I1
   Rhea 25294, 25295; KEGG R00710; MetaNetX MNXR95749
   Note: Imported from aragem model, gpr from Uniprot

3. Acetate:CoA ligase (AMP-forming), EC 6.2.1.1
   Adenosine 5-triphosphate + Coenzyme A + Acetate => Diphosphate, Pyrophosphate + Adenosine 5-monophosphate + [FA0705] CoA 2:0 [Acetyl coenzyme A]  (chloroplast)
   Genes: lcl_NW_015820059.1_prot_XP_016500244.1_14094 or lcl_NW_015820059.1_prot_XP_016500245.1_14093 or lcl_NW_015820059.1_prot_XP_016500247.1_14096 or lcl_NW_015820059.1_prot_XP_016500248.1_14095 or lcl_NW_015820059.1_prot_XP_016500249.1_14098 or lcl_NW_015820059.1_prot_XP_016500250.1_14097 or lcl_NW_015845018.1_prot_XP_016509177.1_22131 or lcl_NW_015845018.1_prot_XP_016509178.1_22132 or lcl_NW_015845018.1_prot_XP_016509179.1_22133 or lcl_NW_015898172.1_prot_XP_016448408.1_43066 or lcl_NW_015898172.1_prot_XP_016448409.1_43067 or lcl_NW_015898172.1_prot_XP_016448410.1_43068
   Rhea 23176, 23177; KEGG R00235; MetaNetX MNXR190571

4. pyruvate:pyruvate acetaldehydetransferase (decarboxylating);, EC 2.2.1.6
   2 Pyruvate + H+, proton => CO2, carbon dioxide + 2-Acetolactate  (chloroplast)
   Genes: LOC107787457 or LOC107799742 or lcl_NW_015807902.1_prot_XP_016495041.1_9395 or lcl_NW_015931609.1_prot_XP_016478370.1_70016
   Rhea 25249, 25250; KEGG R00006; MetaNetX MNXR146819

5. ATP:D-fructose-6-phosphate 1-phosphotransferase, EC 2.7.1.11
   Adenosine 5-triphosphate + H+, proton + D-Fructose 6-phosphate => Adenosine 5-diphosphate + Fructose 1,6-bisphosphate  (chloroplast)
   Genes: LOC107776410 or LOC107800470 or LOC107810931 or lcl_NW_015932684.1_prot_XP_016479126.1_70704
   Rhea 16109, 16110; KEGG R00756; MetaNetX MNXR145952

6. Pyr kinase, EC 2.7.1.40
   Adenosine 5-diphosphate + Phosphoenolpyruvate + H+, proton => Adenosine 5-triphosphate + Pyruvate  (chloroplast)
   Genes: ((lcl_NW_015832606.1_prot_XP_016504964.1_18350 or lcl_NW_015909863.1_prot_XP_016459971.1_53441) and (lcl_NW_015874192.1_prot_XP_016435402.1_31365 or lcl_NW_015903090.1_prot_XP_016453088.1_47233 or lcl_NW_015914646.1_prot_XP_016464606.1_57632)) or ((lcl_NW_015874192.1_prot_XP_016435402.1_31365 or lcl_NW_015903090.1_prot_XP_016453088.1_47233 or lcl_NW_015914646.1_prot_XP_016464606.1_57632) and (lcl_NW_015825970.1_prot_XP_016502515.1_16148 or lcl_NW_015909089.1_prot_XP_016459341.1_52879))
   Rhea 18157, 18158; KEGG R00200; MetaNetX MNXR103371

7. ATP:pyruvate,phosphate phosphotransferase, EC 2.7.9.1
   Adenosine 5-triphosphate + Orthophosphate + Pyruvate => Diphosphate, Pyrophosphate + Adenosine 5-monophosphate + Phosphoenolpyruvate + H+, proton  (chloroplast)
   Genes: lcl_NW_015796770.1_prot_XP_016451591.1_4528 or lcl_NW_015796770.1_prot_XP_016451598.1_4529 or lcl_NW_015796770.1_prot_XP_016451605.1_4530 or lcl_NW_015906621.1_prot_XP_016456777.1_50579 or lcl_NW_015906621.1_prot_XP_016456778.1_50580
   Rhea 10756, 10757; KEGG R00206; MetaNetX MNXR103107

8. alpha-D-Glucose 1-phosphate 1,6-phosphomutase, EC 5.4.2.2
   2 H+, proton + Glucose 1-phosphate <=> alpha-D-Glucose 6-phosphate  (chloroplast)
   Genes: LOC107761864 or LOC107782098 or lcl_NW_015874859.1_prot_XP_016435641.1_31580 or lcl_NW_015908324.1_prot_XP_016458416.1_52050 or lcl_NW_015908324.1_prot_XP_016458417.1_52047 or lcl_NW_015908324.1_prot_XP_016458418.1_52049 or lcl_NW_015908324.1_prot_XP_016458419.1_52046 or lcl_NW_015908324.1_prot_XP_016458420.1_52048
   Rhea 23536, 23537; KEGG R00959; MetaNetX MNXR145963

9. ATP:pyruvate,water phosphotransferase, EC 2.7.9.2
   H2O, water + Adenosine 5-triphosphate + Pyruvate => Orthophosphate + Adenosine 5-monophosphate + Phosphoenolpyruvate + 2 H+, proton  (chloroplast)
   Genes: GRMZM2G412611_T01.CDS
   Rhea 11364, 11365; KEGG R00199; MetaNetX MNXR103140
   Note: Evidence and GPR from Uniprot or BRENDA

10. acetaldehyde:NADP+ oxidoreductase, EC 1.2.1.4, 1.2.1.5
   H2O, water + Nicotinamide adenine dinucleotide phosphate + Acetaldehyde => Nicotinamide adenine dinucleotide phosphate - reduced + Acetate + 2 H+, proton  (chloroplast)
   Rhea 25298, 25299; KEGG R00711; MetaNetX MNXR95750
   Note: Imported from aragem model, gpr from Uniprot

11. D-glyceraldehyde 3-phosphate:NADP+ oxidoreductase, EC 1.2.1.9, 1.2.1.90
   H2O, water + Nicotinamide adenine dinucleotide phosphate + Glyceraldehyde 3-phosphate => Nicotinamide adenine dinucleotide phosphate - reduced + 2 H+, proton + 3-Phosphoglycerate  (chloroplast)
   Rhea 14669, 14670; KEGG R01058; MetaNetX MNXR147145
   Note: Imported from aragem model, gpr from Uniprot

12. D-glyceraldehyde-3-phosphate aldose-ketose-isomerase, EC 5.3.1.1
   Glyceraldehyde 3-phosphate <=> Dihydroxyacetone phosphate  (chloroplast)
   Genes: LOC107760622 or LOC107769721 or LOC107806500 or lcl_NW_015885035.1_prot_XP_016439038.1_34636 or lcl_NW_015942802.1_prot_XP_016486151.1_77016
   Rhea 18585, 18586; KEGG R01015; MetaNetX MNXR146574

13. D-glucose 1-epimerase, EC 5.1.3.3
   alpha-D-Glucose <=> beta-D-Glucose  (chloroplast)
   Genes: GRMZM2G047592_T01.CDS or GRMZM2G047592_T02.CDS or GRMZM2G047592_T03.CDS or GRMZM2G041356_T02.CDS or GRMZM5G898915_T05.CDS or GRMZM2G100452_T01.CDS or GRMZM2G125233_T02.CDS or GRMZM2G092621_T01.CDS or GRMZM2G041356_T01.CDS or GRMZM2G125233_T01.CDS or GRMZM5G898915_T01.CDS or GRMZM2G315401_T02.CDS or GRMZM5G898915_T02.CDS or GRMZM2G315401_T01.CDS or GRMZM2G056629_T01.CDS or GRMZM5G898915_T04.CDS or GRMZM2G056629_T02.CDS or GRMZM2G056629_T03.CDS or GRMZM5G898915_T03.CDS
   Rhea 10264, 10265; KEGG R01602; MetaNetX MNXR107082
   Note: Evidence and GPR from Uniprot or BRENDA

14. rxn00544, EC 4.1.1.1
   ThPP, Thiamine pyrophosphate + Acetaldehyde => 2-(alpha-Hydroxyethyl)thiamine diphosphate  (chloroplast)
   Genes: unknown gene
   KEGG R00755; MetaNetX MNXR102421
   Note: Evidence and GPR from Uniprot or BRENDA

Genes: LOC107787457, LOC107799742, lcl_NW_015807902.1_prot_XP_016495041.1_9395, lcl_NW_015931609.1_prot_XP_016478370.1_70016, lcl_NW_015796770.1_prot_XP_016451591.1_4528, lcl_NW_015796770.1_prot_XP_016451598.1_4529, lcl_NW_015796770.1_prot_XP_016451605.1_4530, lcl_NW_015906621.1_prot_XP_016456777.1_50579, lcl_NW_015906621.1_prot_XP_016456778.1_50580, lcl_NW_015820059.1_prot_XP_016500244.1_14094, lcl_NW_015820059.1_prot_XP_016500245.1_14093, lcl_NW_015820059.1_prot_XP_016500247.1_14096, lcl_NW_015820059.1_prot_XP_016500248.1_14095, lcl_NW_015820059.1_prot_XP_016500249.1_14098, lcl_NW_015820059.1_prot_XP_016500250.1_14097, lcl_NW_015845018.1_prot_XP_016509177.1_22131, lcl_NW_015845018.1_prot_XP_016509178.1_22132, lcl_NW_015845018.1_prot_XP_016509179.1_22133, lcl_NW_015898172.1_prot_XP_016448408.1_43066, lcl_NW_015898172.1_prot_XP_016448409.1_43067, lcl_NW_015898172.1_prot_XP_016448410.1_43068, LOC107781796, LOC107832416, lcl_NW_015863651.1_prot_XP_016515746.1_28060, lcl_NW_015907946.1_prot_XP_016458052.1_51719, LOC107776410, LOC107800470, LOC107810931, lcl_NW_015932684.1_prot_XP_016479126.1_70704, LOC107761864, LOC107782098, lcl_NW_015874859.1_prot_XP_016435641.1_31580, lcl_NW_015908324.1_prot_XP_016458416.1_52050, lcl_NW_015908324.1_prot_XP_016458417.1_52047, lcl_NW_015908324.1_prot_XP_016458418.1_52049, lcl_NW_015908324.1_prot_XP_016458419.1_52046, lcl_NW_015908324.1_prot_XP_016458420.1_52048, LOC107760622, LOC107769721, LOC107806500, lcl_NW_015885035.1_prot_XP_016439038.1_34636, lcl_NW_015942802.1_prot_XP_016486151.1_77016, lcl_NW_015832606.1_prot_XP_016504964.1_18350, lcl_NW_015909863.1_prot_XP_016459971.1_53441, lcl_NW_015874192.1_prot_XP_016435402.1_31365, lcl_NW_015903090.1_prot_XP_016453088.1_47233, lcl_NW_015914646.1_prot_XP_016464606.1_57632, lcl_NW_015825970.1_prot_XP_016502515.1_16148, lcl_NW_015909089.1_prot_XP_016459341.1_52879, ALDH3I1, GRMZM2G047592_T01.CDS, GRMZM2G047592_T02.CDS, GRMZM2G047592_T03.CDS, GRMZM2G041356_T02.CDS, GRMZM5G898915_T05.CDS, GRMZM2G100452_T01.CDS, GRMZM2G125233_T02.CDS, GRMZM2G092621_T01.CDS, GRMZM2G041356_T01.CDS, GRMZM2G125233_T01.CDS, GRMZM5G898915_T01.CDS, GRMZM2G315401_T02.CDS, GRMZM5G898915_T02.CDS, GRMZM2G315401_T01.CDS, GRMZM2G056629_T01.CDS, GRMZM5G898915_T04.CDS, GRMZM2G056629_T02.CDS, GRMZM2G056629_T03.CDS, GRMZM5G898915_T03.CDS, GRMZM2G412611_T01.CDS